Nucleotide metabolism - Mycolicibacterium smegmatis INHR1
KEGG pathway msn01232
Organism: Mycolicibacterium smegmatis INHR1 (Prokaryotes > Bacteria > Actinomycetota > Mycolicibacterium)
Projected from a reference pathway through KEGG orthologs, so not all of it need apply to this organism.
Class: Pathway map

[Deoxyribonucleotide biosynthesis, ADP/GDP/CDP/UDP => dATP/dGTP/dCTP/dUTP (module M00053, complete in this genome)]
1) ADP => dADP. dADP + Thioredoxin disulfide + H2O <=> Thioredoxin + ADP (R02017, EC 1.17.4.1). Catalysed by ribonucleoside-diphosphate reductase alpha chain: LI99_05050, LI99_11435; ribonucleoside-diphosphate reductase beta chain: LI99_01790, LI99_05125, LI99_11500.
2) dADP <=> dATP. ATP + dADP <=> ADP + dATP (R01137, EC 2.7.4.6). Catalysed by nucleoside-diphosphate kinase: LI99_22890.
3) New starting compound: GDP => dGDP. dGDP + Thioredoxin disulfide + H2O <=> GDP + Thioredoxin (R02019, EC 1.17.4.1). Catalysed by ribonucleoside-diphosphate reductase alpha chain: LI99_05050, LI99_11435; ribonucleoside-diphosphate reductase beta chain: LI99_01790, LI99_05125, LI99_11500.
4) dGDP <=> dGTP. ATP + dGDP <=> ADP + dGTP (R01857, EC 2.7.4.6). Catalysed by nucleoside-diphosphate kinase: LI99_22890.
5) New starting compound: CDP => dCDP. dCDP + Thioredoxin disulfide + H2O <=> Thioredoxin + CDP (R02024, EC 1.17.4.1). Catalysed by ribonucleoside-diphosphate reductase alpha chain: LI99_05050, LI99_11435; ribonucleoside-diphosphate reductase beta chain: LI99_01790, LI99_05125, LI99_11500.
6) dCDP <=> dCTP. ATP + dCDP <=> ADP + dCTP (R02326, EC 2.7.4.6). Catalysed by nucleoside-diphosphate kinase: LI99_22890.
7) New starting compound: UDP <=> dUDP. dUDP + Thioredoxin disulfide + H2O <=> Thioredoxin + UDP (R02018, EC 1.17.4.1). Catalysed by ribonucleoside-diphosphate reductase alpha chain: LI99_05050, LI99_11435; ribonucleoside-diphosphate reductase beta chain: LI99_01790, LI99_05125, LI99_11500.
8) dUDP <=> dUTP. ATP + dUDP <=> ADP + dUTP (R02331, EC 2.7.4.6). Catalysed by nucleoside-diphosphate kinase: LI99_22890.

[Pyrimidine deoxyribonucleotide biosynthesis, UDP => dTTP (module M00938, complete in this genome)]
1) UDP <=> dUDP. Reaction R02018 (LI99_05050, LI99_11435, LI99_01790, LI99_05125, LI99_11500), as in step 7 of module M00053.
2) dUDP <=> dUTP. Reaction R02331 (LI99_22890), as in step 8 of module M00053.
3) dUTP => dUMP. dUTP + H2O <=> dUMP + Diphosphate (R02100, EC 3.6.1.23). Catalysed by dUTP diphosphatase: LI99_13750.
4) dUMP => dTMP. dUMP + 5,10-Methylenetetrahydrofolate <=> Dihydrofolate + dTMP (R02101, EC 2.1.1.45). Catalysed by thymidylate synthase: LI99_13290. Alternatively: 5,10-Methylenetetrahydrofolate + dUMP + NADPH + H+ <=> Tetrahydrofolate + dTMP + NADP+ (R06613, EC 2.1.1.148). Catalysed by thymidylate synthase (FAD): thyX (LI99_13355).
5) dTMP => dTDP. ATP + dTMP <=> ADP + dTDP (R02094, EC 2.7.4.9). Catalysed by dTMP kinase: LI99_09350.
6) dTDP <=> dTTP. ATP + dTDP <=> ADP + dTTP (R02093, EC 2.7.4.6). Catalysed by nucleoside-diphosphate kinase: LI99_22890.

[Guanine ribonucleotide biosynthesis, IMP => GDP,GTP (module M00050, complete in this genome)]
1) IMP => Xanthosine 5'-phosphate. IMP + NAD+ + H2O <=> Xanthosine 5'-phosphate + NADH + H+ (R01130, EC 1.1.1.205). Catalysed by IMP dehydrogenase: LI99_08000, LI99_08005.
2) Xanthosine 5'-phosphate => GMP. ATP + Xanthosine 5'-phosphate + Ammonia <=> AMP + Diphosphate + GMP (R01230, EC 6.3.5.2). Catalysed by GMP synthase (glutamine-hydrolysing): LI99_08040. Alternatively: ATP + Xanthosine 5'-phosphate + L-Glutamine + H2O <=> AMP + Diphosphate + GMP + L-Glutamate (R01231, EC 6.3.5.2). Catalysed by GMP synthase (glutamine-hydrolysing): LI99_08040.
3) GMP <=> GDP. ATP + GMP <=> ADP + GDP (R00332, EC 2.7.4.8). Catalysed by guanylate kinase: LI99_15185.
4) GDP <=> GTP. ATP + GDP <=> ADP + GTP (R00330, EC 2.7.4.6). Catalysed by nucleoside-diphosphate kinase: LI99_22890.

[Pyrimidine ribonucleotide biosynthesis, UMP => UDP/UTP,CDP/CTP (module M00052, complete in this genome)]
1) UMP <=> UDP. ATP + UMP <=> ADP + UDP (R00158, EC 2.7.4.22). Catalysed by uridylate kinase: pyrH (LI99_12645).
2) UDP <=> UTP. ATP + UDP <=> ADP + UTP (R00156, EC 2.7.4.6). Catalysed by nucleoside-diphosphate kinase: LI99_22890.
3) UTP => CTP. ATP + UTP + Ammonia <=> ADP + Orthophosphate + CTP (R00571, EC 6.3.4.2). Catalysed by CTP synthase: LI99_18615. Alternatively: ATP + UTP + L-Glutamine + H2O <=> ADP + Orthophosphate + CTP + L-Glutamate (R00573, EC 6.3.4.2). Catalysed by CTP synthase: LI99_18615.
4) CTP <=> CDP. ATP + CDP <=> ADP + CTP (R00570, EC 2.7.4.6). Catalysed by nucleoside-diphosphate kinase: LI99_22890.

[Adenine ribonucleotide degradation, AMP => Urate (module M00958, complete in this genome)]
1) AMP => IMP. Reaction R00181. No gene is listed for this step.
2) IMP => Inosine. IMP + H2O <=> Inosine + Orthophosphate (R01126, EC 3.1.3.5). Catalysed by 5'-nucleotidase: LI99_12195; 5'/3'-nucleotidase: LI99_33705.
3) From the substrate of step 1: AMP => Adenosine. AMP + H2O <=> Adenosine + Orthophosphate (R00183, EC 3.1.3.5). Catalysed by 5'-nucleotidase: LI99_12195; 5'/3'-nucleotidase: LI99_33705.
4) Adenosine => Inosine. Adenosine + H2O <=> Inosine + Ammonia (R01560, EC 3.5.4.4). Catalysed by adenosine deaminase: LI99_08370; purine-nucleoside/S-methyl-5'-thioadenosine phosphorylase / adenosine deaminase: LI99_20935.
5) Inosine <=> Hypoxanthine. Inosine + Orthophosphate <=> Hypoxanthine + alpha-D-Ribose 1-phosphate (R01863, EC 2.4.2.1). Catalysed by purine-nucleoside phosphorylase: LI99_08495; purine-nucleoside/S-methyl-5'-thioadenosine phosphorylase / adenosine deaminase: LI99_20935.
6) Hypoxanthine => Xanthine. Hypoxanthine + NAD+ + H2O <=> Xanthine + NADH + H+ (R01768, EC 1.17.1.4). Catalysed by xanthine dehydrogenase YagR molybdenum-binding subunit: LI99_03395, LI99_04325; xanthine dehydrogenase YagS FAD-binding subunit: LI99_03400, LI99_04330; xanthine dehydrogenase YagT iron-sulfur-binding subunit: LI99_03405, LI99_04335.
7) Xanthine => Urate. Xanthine + NAD+ + H2O <=> Urate + NADH + H+ (R02103, EC 1.17.1.4). Catalysed by xanthine dehydrogenase YagR molybdenum-binding subunit: LI99_03395, LI99_04325; xanthine dehydrogenase YagS FAD-binding subunit: LI99_03400, LI99_04330; xanthine dehydrogenase YagT iron-sulfur-binding subunit: LI99_03405, LI99_04335.

[Adenine ribonucleotide biosynthesis, IMP => ADP,ATP (module M00049, complete in this genome)]
1) IMP => N6-(1,2-Dicarboxyethyl)-AMP. GTP + IMP + L-Aspartate <=> GDP + Orthophosphate + N6-(1,2-Dicarboxyethyl)-AMP (R01135, EC 6.3.4.4). Catalysed by adenylosuccinate synthase: LI99_03770.
2) N6-(1,2-Dicarboxyethyl)-AMP => AMP. N6-(1,2-Dicarboxyethyl)-AMP <=> Fumarate + AMP (R01083, EC 4.3.2.2). Catalysed by adenylosuccinate lyase: LI99_28920.
3) AMP <=> ADP. ATP + AMP <=> 2 ADP (R00127, EC 2.7.4.3). Catalysed by adenylate kinase: LI99_07415.
4) ADP <=> ATP. ATP + NDP <=> ADP + Nucleoside triphosphate (R00331, EC 2.7.4.6). Catalysed by nucleoside-diphosphate kinase: LI99_22890.

[Guanine ribonucleotide degradation, GMP => Urate (module M00959, complete in this genome)]
1) GMP => Guanosine. GMP + H2O <=> Guanosine + Orthophosphate (R01227, EC 3.1.3.5). Catalysed by 5'-nucleotidase: LI99_12195; 5'/3'-nucleotidase: LI99_33705.
2) Guanosine <=> Guanine. Guanosine + Orthophosphate <=> Guanine + alpha-D-Ribose 1-phosphate (R02147, EC 2.4.2.1). Catalysed by purine-nucleoside phosphorylase: LI99_08495; purine-nucleoside/S-methyl-5'-thioadenosine phosphorylase / adenosine deaminase: LI99_20935.
3) Guanine => Xanthine. Guanine + H2O <=> Xanthine + Ammonia (R01676, EC 3.5.4.3). Catalysed by guanine deaminase: LI99_06465.
4) Xanthine => Urate. Reaction R02103 (LI99_03395, LI99_04325, LI99_03400, LI99_04330, LI99_03405, LI99_04335), as in step 7 of module M00958.

[Further reactions]
  Adenine <=> AMP. AMP + Diphosphate <=> Adenine + 5-Phospho-alpha-D-ribose 1-diphosphate (R00190, EC 2.4.2.7). Catalysed by adenine phosphoribosyltransferase: LI99_14755.
  Hypoxanthine => IMP. IMP + Diphosphate <=> Hypoxanthine + 5-Phospho-alpha-D-ribose 1-diphosphate (R01132, EC 2.4.2.8). Catalysed by hypoxanthine phosphoribosyltransferase: LI99_30220.
  GMP => IMP. IMP + Ammonia + NADP+ <=> GMP + NADPH + H+ (R01134, EC 1.7.1.7). Catalysed by GMP reductase: LI99_18070.
  dGTP => Deoxyguanosine. dGTP + H2O <=> Deoxyguanosine + Triphosphate (R01856, EC 3.1.5.1). Catalysed by dGTPase: LI99_22185.
  dGMP => Deoxyguanosine. dGMP + H2O <=> Deoxyguanosine + Orthophosphate (R01968, EC 3.1.3.5). Catalysed by 5'-nucleotidase: LI99_12195; 5'/3'-nucleotidase: LI99_33705.
  Deoxyguanosine <=> Guanine. Deoxyguanosine + Orthophosphate <=> Guanine + 2-Deoxy-D-ribose 1-phosphate (R01969, EC 2.4.2.1). Catalysed by purine-nucleoside phosphorylase: LI99_08495.
  Guanine => GMP. GMP + Diphosphate <=> Guanine + 5-Phospho-alpha-D-ribose 1-diphosphate (R01229, EC 2.4.2.8). Catalysed by hypoxanthine phosphoribosyltransferase: LI99_30220.
  dGMP <=> dGDP. ATP + dGMP <=> ADP + dGDP (R02090, EC 2.7.4.8). Catalysed by guanylate kinase: LI99_15185.
  Cytosine => Uracil. Cytosine + H2O <=> Uracil + Ammonia (R00974, EC 3.5.4.1). Catalysed by cytosine/creatinine deaminase: LI99_23180.
  Uracil => UMP. UMP + Diphosphate <=> Uracil + 5-Phospho-alpha-D-ribose 1-diphosphate (R00966, EC 2.4.2.9). Catalysed by uracil phosphoribosyltransferase: LI99_08460, LI99_17285; pyrimidine operon attenuation protein / uracil phosphoribosyltransferase: LI99_15145.
  UMP => Uridine. UMP + H2O <=> Uridine + Orthophosphate (R00963, EC 3.1.3.5). Catalysed by 5'-nucleotidase: LI99_12195; 5'/3'-nucleotidase: LI99_33705.
  CMP => Cytidine. CMP + H2O <=> Cytidine + Orthophosphate (R00511, EC 3.1.3.5). Catalysed by 5'-nucleotidase: LI99_12195; 5'/3'-nucleotidase: LI99_33705.
  CMP <=> CDP. ATP + CMP <=> ADP + CDP (R00512, EC 2.7.4.25). Catalysed by CMP/dCMP kinase: LI99_18580.
  Cytidine => Uridine. Cytidine + H2O <=> Uridine + Ammonia (R01878, EC 3.5.4.5). Catalysed by cytidine deaminase: LI99_08360.
  dUMP => dUDP. ATP + dUMP <=> ADP + dUDP (R02098, EC 2.7.4.9). Catalysed by dTMP kinase: LI99_09350.
  dUMP => Deoxyuridine. dUMP + H2O <=> Deoxyuridine + Orthophosphate (R02102, EC 3.1.3.5). Catalysed by 5'-nucleotidase: LI99_12195; 5'/3'-nucleotidase: LI99_33705.
  dCMP => Deoxycytidine. dCMP + H2O <=> Deoxycytidine + Orthophosphate (R01664, EC 3.1.3.5). Catalysed by 5'-nucleotidase: LI99_12195; 5'/3'-nucleotidase: LI99_33705.
  dCMP <=> dCDP. ATP + dCMP <=> ADP + dCDP (R01665, EC 2.7.4.25). Catalysed by CMP/dCMP kinase: LI99_18580.
  Deoxycytidine => Deoxyuridine. Deoxycytidine + H2O <=> Deoxyuridine + Ammonia (R02485, EC 3.5.4.5). Catalysed by cytidine deaminase: LI99_08360.
  dCTP => dUTP. dCTP + H2O <=> dUTP + Ammonia (R02325, EC 3.5.4.13). Catalysed by dCTP deaminase: LI99_03365.
  dTMP => Thymidine. dTMP + H2O <=> Thymidine + Orthophosphate (R01569, EC 3.1.3.5). Catalysed by 5'-nucleotidase: LI99_12195; 5'/3'-nucleotidase: LI99_33705.
  Thymidine <=> Thymine. Thymidine + Orthophosphate <=> Thymine + 2-Deoxy-D-ribose 1-phosphate (R01570, EC 2.4.2.4). Catalysed by thymidine phosphorylase: LI99_08365.
  dTTP => dTMP. dTTP + H2O <=> dTMP + Diphosphate (R11323, EC 3.6.1.9, 3.6.1.-). Catalysed by nucleoside triphosphate diphosphatase: LI99_26800; nucleoside triphosphate pyrophosphatase: LI99_09030.
  Inosine => Hypoxanthine. Inosine + H2O <=> Hypoxanthine + D-Ribose (R01770, EC 3.2.2.1). Catalysed by purine nucleosidase: LI99_08105.
  Adenosine <=> AMP. ATP + Adenosine <=> ADP + AMP (R00185, EC 2.7.1.20). Catalysed by adenosine kinase: LI99_21170.
  Adenosine => Adenine. Adenosine + H2O <=> Adenine + D-Ribose (R01245, EC 3.2.2.1). Catalysed by purine nucleosidase: LI99_08105.
  Adenosine <=> Adenine. Adenosine + Orthophosphate <=> Adenine + alpha-D-Ribose 1-phosphate (R01561, EC 2.4.2.1). Catalysed by purine-nucleoside phosphorylase: LI99_08495; purine-nucleoside/S-methyl-5'-thioadenosine phosphorylase / adenosine deaminase: LI99_20935.
  Xanthine => Xanthosine 5'-phosphate. Xanthosine 5'-phosphate + Diphosphate <=> Xanthine + 5-Phospho-alpha-D-ribose 1-diphosphate (R02142, EC 2.4.2.8). Catalysed by hypoxanthine phosphoribosyltransferase: LI99_30220.
  Xanthosine 5'-phosphate => Xanthosine. Xanthosine 5'-phosphate + H2O <=> Xanthosine + Orthophosphate (R02719, EC 3.1.3.5). Catalysed by 5'-nucleotidase: LI99_12195; 5'/3'-nucleotidase: LI99_33705.
  Xanthosine => Xanthine. Xanthosine + H2O <=> Xanthine + D-Ribose (R02143, EC 3.2.2.1). Catalysed by purine nucleosidase: LI99_08105.
  Xanthosine <=> Xanthine. Xanthosine + Orthophosphate <=> Xanthine + alpha-D-Ribose 1-phosphate (R02297, EC 2.4.2.1). Catalysed by purine-nucleoside phosphorylase: LI99_08495.
  ATP => AMP. ATP + H2O <=> AMP + Diphosphate (R00087, EC 3.6.1.9). Catalysed by nucleoside triphosphate diphosphatase: LI99_26800.
  GTP => GMP. GTP + H2O <=> GMP + Diphosphate (R00426, EC 3.6.1.9). Catalysed by nucleoside triphosphate diphosphatase: LI99_26800.
  UTP => UMP. UTP + H2O <=> UMP + Diphosphate (R00662, EC 3.6.1.9, 3.6.1.-). Catalysed by nucleoside triphosphate diphosphatase: LI99_26800; nucleoside triphosphate pyrophosphatase: LI99_09030.
  CTP => CMP. CTP + H2O <=> CMP + Diphosphate (R00515, EC 3.6.1.9, 3.6.1.-). Catalysed by nucleoside triphosphate diphosphatase: LI99_26800; nucleoside triphosphate pyrophosphatase: LI99_09030.
  Guanosine => Guanine. Guanosine + H2O <=> Guanine + D-Ribose (R01677, EC 3.2.2.1). Catalysed by purine nucleosidase: LI99_08105.
  XTP => Xanthosine 5'-phosphate. XTP + H2O <=> Xanthosine 5'-phosphate + Diphosphate (R02720, EC 3.6.1.66). Catalysed by XTP/dITP diphosphohydrolase: LI99_24235.
  dIDP <=> dITP. ATP + dIDP <=> ADP + dITP (R03530, EC 2.7.4.6). Catalysed by nucleoside-diphosphate kinase: LI99_22890.
  dITP => 2'-Deoxyinosine 5'-phosphate. dITP + H2O <=> 2'-Deoxyinosine 5'-phosphate + Diphosphate (R03531, EC 3.6.1.66). Catalysed by XTP/dITP diphosphohydrolase: LI99_24235.
  2'-Deoxyinosine 5'-phosphate => Deoxyinosine. 2'-Deoxyinosine 5'-phosphate + H2O <=> Deoxyinosine + Orthophosphate (R12958, EC 3.1.3.5). Catalysed by 5'-nucleotidase: LI99_12195; 5'/3'-nucleotidase: LI99_33705.
  Deoxyinosine <=> Hypoxanthine. Deoxyinosine + Orthophosphate <=> Hypoxanthine + 2-Deoxy-D-ribose 1-phosphate (R02748, EC 2.4.2.1). Catalysed by purine-nucleoside phosphorylase: LI99_08495.
  IDP <=> ITP. ATP + IDP <=> ADP + ITP (R00722, EC 2.7.4.6). Catalysed by nucleoside-diphosphate kinase: LI99_22890.
  dAMP <=> dADP. ATP + dAMP <=> ADP + dADP (R01547, EC 2.7.4.3). Catalysed by adenylate kinase: LI99_07415.
  dAMP => Deoxyadenosine. dAMP + H2O <=> Deoxyadenosine + Orthophosphate (R02088, EC 3.1.3.5). Catalysed by 5'-nucleotidase: LI99_12195; 5'/3'-nucleotidase: LI99_33705.
  Deoxyadenosine => Deoxyinosine. Deoxyadenosine + H2O <=> Deoxyinosine + Ammonia (R02556, EC 3.5.4.4). Catalysed by adenosine deaminase: LI99_08370.
  Deoxyadenosine <=> Adenine. Deoxyadenosine + Orthophosphate <=> Adenine + 2-Deoxy-D-ribose 1-phosphate (R02557, EC 2.4.2.1). Catalysed by purine-nucleoside phosphorylase: LI99_08495.

[Modules complete in this genome]
  Adenine ribonucleotide biosynthesis, IMP => ADP,ATP (M00049)
  Guanine ribonucleotide biosynthesis, IMP => GDP,GTP (M00050)
  Pyrimidine ribonucleotide biosynthesis, UMP => UDP/UTP,CDP/CTP (M00052)
  Deoxyribonucleotide biosynthesis, ADP/GDP/CDP/UDP => dATP/dGTP/dCTP/dUTP (M00053)
  Pyrimidine deoxyribonucleotide biosynthesis, UDP => dTTP (M00938)
  Guanine ribonucleotide degradation, GMP => Urate (M00959)
  Adenine ribonucleotide degradation, AMP => Urate (M00958)
